Pathway: Ascorbate and aldarate metabolism - Brachyspira hyodysenteriae JR80
KEGG pathway bhyj00053
Organism: Brachyspira hyodysenteriae JR80 (Prokaryotes > Bacteria > Spirochaetota > Brachyspira)
Genes are placed on KEGG's reference pathway by orthology. The organism may not use every step.
Only part of this genome's gene assignments is listed here.
Class: Metabolism > Carbohydrate metabolism

Reactions:
- beta-D-Glucuronoside => D-Glucuronate. H2O + beta-D-Glucuronoside <=> D-Glucuronate + Alcohol (R01478, EC 3.2.1.31). Catalysed by beta-glucuronidase: uidA (JR80WH_002055).
